Dipeptidases in Saccharomyces cerevisiae S288C
Subsystem of The Consensus Genome-Scale Metabolic Model of Yeast (hongzhonglu/digital_cell_course), a genome-scale metabolic model of Saccharomyces cerevisiae S288C. It holds 12 reactions and 3 genes.

1. Methionine aminopeptidase 2 (MAP 2) (MetAP 2) (EC 3.4.11.18) (Peptidase M)
   H2O + Met-Ala ⇌ L-methionine + L-alanine  (vacuole)
   Genes: MAP2 [YBL091C] or MAP1 [YLR244C]
   Note: added after new annotation (PR #142)

2. Vacuolar aminopeptidase 1 (EC 3.4.11.22) (Aminopeptidase yscI) (Leucine aminopeptidase IV) (LAPIV) (Lysosomal aminopeptidase III) (Polypeptidase) (Vacuolar aminopeptidase I)
   H2O + Ala-Gly ⇌ L-alanine + L-glycine  (vacuole)
   Genes: APE1 [YKL103C]
   Note: added after new annotation (PR #142)

3. Vacuolar aminopeptidase 1 (EC 3.4.11.22) (Aminopeptidase yscI) (Leucine aminopeptidase IV) (LAPIV) (Lysosomal aminopeptidase III) (Polypeptidase) (Vacuolar aminopeptidase I)
   H2O + Ala-Leu ⇌ L-leucine + L-alanine  (vacuole)
   Genes: APE1 [YKL103C]
   Note: added after new annotation (PR #142)

4. dipeptidase, EC 3.4.13.18
   H2O + Gly-Met → L-methionine + L-glycine  (vacuole)
   Note: added after the Biolog update (PR #149); rhea:37323;Gly-Met_N Source

5. dipeptidase, EC 3.4.13.18
   H2O + Ala-Asp → L-aspartate + L-alanine  (vacuole)
   Note: added after the Biolog update (PR #149); rhea:37267;Ala-Asp_N Source

6. L-alanyl-gamma-L-glutamate peptidase, EC 3.4.13.18
   H2O + Ala-Glu → L-glutamate + L-alanine  (vacuole)
   Note: added after the Biolog update (PR #149); rhea:29335;Ala-Glu_N Source

7. cytosol nonspecific dipeptidase, EC 3.4.13.18
   H2O + Ala-Gln → L-glutamine + L-alanine  (vacuole)
   Note: added after the Biolog update (PR #149); rhea:37275;Ala-Gln_N Source

8. Cytosol non-specific dipeptidase, EC 3.4.13.18
   H2O + Ala-His → L-histidine + L-alanine  (vacuole)
   Note: added after the Biolog update (PR #149); rhea:37283;Ala-His_N Source

9. Cytosol non-specific dipeptidase, EC 3.4.13.18
   H2O + Ala-Thr → L-alanine + L-threonine  (vacuole)
   Note: added after the Biolog update (PR #149); rhea:37299;Ala-Thr_N Source

10. Cytosol non-specific dipeptidase, EC 3.4.13.18
   H2O + Gly-Asn → L-asparagine + L-glycine  (vacuole)
   Note: added after the Biolog update (PR #149); rhea:37307;Gly-Asn_N Source

11. Cytosol non-specific dipeptidase, EC 3.4.13.18
   H2O + Gly-Gln → L-glutamine + L-glycine  (vacuole)
   Note: added after the Biolog update (PR #149); rhea:37315;Gly-Gln_N Source

12. cytosol nonspecific dipeptidase, EC 3.4.13.18
   H2O + Gly-Glu → L-glutamate + L-glycine  (vacuole)
   Note: added after the Biolog update (PR #149); rhea:36463;Gly-Glu_N Source

Genes: MAP2, MAP1, APE1